Methylacidiphylum fumariolicum Pic - GEMv1.0.2 (cristalzucsd/Methylacidiphilum_fumariolicum): Pentose phosphate pathway
Organism: an organism or community that the file does not name
11 reactions and 13 genes.
The model file names no subsystems; reactions are grouped by the subsystem or pathway that their identifiers have in BiGG, VMH, KEGG or MetaCyc, so a group may be only a fragment of its pathway.

- D-sedoheptulose 1,7-bisphosphate + H2O => D-sedoheptulose 7-phosphate + phosphate in the cytosol. Sedoheptulose-bisphosphatase (EC 3.1.3.37), encoded by glpX or KZZ20_RS10035. Rhea 17462; KEGG R01845; MetaNetX MNXR146377.
- D-sedoheptulose 7-phosphate + D-glyceraldehyde 3-phosphate <=> α-D-ribose 5-phosphate + D-xylulose 5-phosphate in the cytosol. Transketolase (EC 2.2.1.1), encoded by tkt. Rhea 10511; KEGG R01641; MetaNetX MNXR152016.
- α-D-ribose 5-phosphate <=> D-ribulose 5-phosphate in the cytosol. Ribose-5-phosphate isomerase (EC 5.3.1.6), encoded by rpiB. Rhea 14660; KEGG R01056; MetaNetX MNXR146354.
- D-ribulose 5-phosphate <=> D-xylulose 5-phosphate in the cytosol. Ribulose 5-phosphate 3-epimerase (EC 5.1.3.1), encoded by KZZ20_RS01670 or rpe. Rhea 13680; KEGG R01529; MetaNetX MNXR104083.
- D-erythrose 4-phosphate + D-xylulose 5-phosphate <=> beta-D-fructofuranose 6-phosphate + D-glyceraldehyde 3-phosphate in the cytosol. Transketolase (EC 2.2.1.1), encoded by tkt. Rhea 27629; KEGG R01830; MetaNetX MNXR106812.
- D-sedoheptulose 7-phosphate + D-glyceraldehyde 3-phosphate <=> D-erythrose 4-phosphate + beta-D-fructofuranose 6-phosphate in the cytosol. Transaldolase (EC 2.2.1.2), encoded by KZZ20_RS10480 or tal. Rhea 17056; KEGG R01827; MetaNetX MNXR112107.
- D-sedoheptulose 1,7-bisphosphate <=> glycerone phosphate + D-erythrose 4-phosphate in the cytosol. Sedoheptulose 1,7-bisphosphate D-glyceraldehyde-3-phosphate-lyase (EC 4.1.2.13), encoded by KZZ20_RS01160. Rhea 30170; KEGG R01829; MetaNetX MNXR146784.
- phosphate + D-xylulose 5-phosphate => acetyl phosphate + D-glyceraldehyde 3-phosphate + H2O in the cytosol. Phosphoketolase (xylulose-5-phosphate utilizing) (EC 4.1.2.9), encoded by KZZ20_RS02605. Rhea 10469; KEGG R01621; MetaNetX MNXR106669.
- D-glucopyranose 6-phosphate + NADP+ => 6-phospho D-glucono-1,5-lactone + NADPH + H+ in the cytosol. Glucose 6-phosphate dehydrogenase (EC 1.1.1.49), encoded by zwf or zwf. Rhea 15842; KEGG R02736; MetaNetX MNXR192434.
- 6-phospho D-glucono-1,5-lactone + H2O => D-gluconate 6-phosphate + H+ in the cytosol. 6-phosphogluconolactonase (EC 3.1.1.31), encoded by pgl. Rhea 12557; KEGG R02035; MetaNetX MNXR188641.
- D-gluconate 6-phosphate + NADP+ => CO2 + NADPH + D-ribulose 5-phosphate in the cytosol. Phosphogluconate dehydrogenase (EC 1.1.1.44), encoded by gndA. Rhea 10117; KEGG R01528; MetaNetX MNXR100389.

Genes: glpX, KZZ20_RS10035, KZZ20_RS01160, tkt, KZZ20_RS10480, tal, zwf, KZZ20_RS02605, pgl, KZZ20_RS01670, rpe, gndA, rpiB